Generated by homology with MetaCyc database (JunGeng/Microbiota-D3), a genome-scale metabolic model of Limosilactobacillus fermentum IFO 3956: subsystems with one or two reactions (part 4 of 4)

nickel cofactor biosynthesis
- pyridin-1-ium-3,5-bisthiocarboxylate mononucleotide + Ni2+ => pyridin-1-ium-3-thioamide-5-thiocarboxylate mononucleotide Ni pincer complex + 2 H+ in the system. pyridinium-3,5-bisthiocarboxylic acid mononucleotide nickel chelatase (EC 4.99.1.12), encoded by WP_012391744.1.
- nicotinate adenine dinucleotide + hydrogencarbonate => AMP + pyridin-1-ium-3,5-dicarboxylate mononucleotide + 2 H+ in the system. pyridinium-3,5-biscarboxylic acid mononucleotide synthase (EC 2.5.1.143), encoded by WP_012391745.1.

3,6-anhydro-alpha-L-galactopyranose degradation
- 2-dehydro-3-deoxy-D-gluconate + NAD+ <=> 3-deoxy-D-glycero-2,5-hexodiulosonate + NADH + H+ in the system. 2,5-didehydro-3-deoxy-L-galactonate 5-reductase;2-dehydro-3-deoxy-D-gluconate 5-dehydrogenase;2-keto-3-deoxy-D-gluconate dehydrogenase (EC 1.1.1.127), encoded by WP_012391768.1.

4-deoxy-L-threo-hex-4-enopyranuronate degradation
- 2-dehydro-3-deoxy-D-gluconate + NAD+ <=> 3-deoxy-D-glycero-2,5-hexodiulosonate + NADH + H+ in the system. 2,5-didehydro-3-deoxy-L-galactonate 5-reductase;2-dehydro-3-deoxy-D-gluconate 5-dehydrogenase;2-keto-3-deoxy-D-gluconate dehydrogenase (EC 1.1.1.127), encoded by WP_012391768.1.

nitrate reduction III (dissimilatory)
- MQH2 + nitrate => Menaquinones + nitrite + H2O in the system. nitrate reductase;menaquinol:nitrate oxidoreductase (EC 1.7.5.1), encoded by WP_012391327.1 or WP_012391328.1 or WP_031265361.1.

nitrate reduction IX (dissimilatory)
- MQH2 + nitrate => Menaquinones + nitrite + H2O in the system. nitrate reductase;menaquinol:nitrate oxidoreductase (EC 1.7.5.1), encoded by WP_012391327.1 or WP_012391328.1 or WP_031265361.1.

nitrate reduction VIII (dissimilatory)
- MQH2 + nitrate => Menaquinones + nitrite + H2O in the system. nitrate reductase;menaquinol:nitrate oxidoreductase (EC 1.7.5.1), encoded by WP_012391327.1 or WP_012391328.1 or WP_031265361.1.

phosphinothricin tripeptide biosynthesis
- N-acetylphosphinothricin tripeptide + H2O => acetate + bialaphos in the system. N-acetylphophinothricin tripeptide acetyl hydrolase, encoded by FA028_RS03085 [WP_003681472.1]. PMID 15574905.

homotaurine degradation
- 2-oxoglutarate + homotaurine <=> 3-sulfopropanal + L-glutamate in the system. homotaurine:2-oxoglutarate aminotransferase, encoded by WP_012391664.1. PMID 19648235.

NADH to cytochrome bd oxidase electron transfer I
- oxygen + 2 UQH2 => 2 UQ + 2 H2O in the system. cytochrome bd-II terminal oxidase;cytochrome bd-I ubiquinol oxidase, encoded by WP_004563331.1 or WP_012390834.1.

NADH to cytochrome bd oxidase electron transfer II
- oxygen + 2 UQH2 => 2 UQ + 2 H2O in the system. cytochrome bd-II terminal oxidase;cytochrome bd-I ubiquinol oxidase, encoded by WP_004563331.1 or WP_012390834.1.

pyruvate to cytochrome bd oxidase electron transfer
- oxygen + 2 UQH2 => 2 UQ + 2 H2O in the system. cytochrome bd-II terminal oxidase;cytochrome bd-I ubiquinol oxidase, encoded by WP_004563331.1 or WP_012390834.1.

succinate to cytochrome bd oxidase electron transfer
- oxygen + 2 UQH2 => 2 UQ + 2 H2O in the system. cytochrome bd-II terminal oxidase;cytochrome bd-I ubiquinol oxidase, encoded by WP_004563331.1 or WP_012390834.1.

L-isoleucine degradation I
- (S)-3-methyl-2-oxopentanoate + CoA + NAD+ <=> 2-methylbutanoyl-CoA + CO2 + NADH in the system. 2-keto-3-methyl-valerate dehydrogenase;3-methyl-2-oxopentanoate dehydrogenase (EC 1.2.1.25), encoded by lpdA [WP_003683354.1].

indole-3-acetate biosynthesis I
- pyruvate + L-tryptophan <=> (indol-3-yl)pyruvate + L-alanine in the system. tryptophanmdashpyruvate aminotransferase;L-tryptophan:pyruvate aminotransferase (EC 2.6.1.99), encoded by WP_012391119.1. PMID 18394996.

indolmycin biosynthesis
- pyruvate + L-tryptophan <=> (indol-3-yl)pyruvate + L-alanine in the system. tryptophanmdashpyruvate aminotransferase;L-tryptophan:pyruvate aminotransferase (EC 2.6.1.99), encoded by WP_012391119.1. PMID 18394996.

poly(3-O-beta-D-glucopyranosyl-N-acetylgalactosamine 1-phosphate) wall teichoic acid biosynthesis
- UDP-N-acetyl-alpha-D-galactosamine + Glc-GalNAc-P-Gro-P-ManNAc-GlcNAc-PP-undecaprenol => GalNAc-P-Glc-GalNAc-P-Gro-P-ManNAc-GlcNAc-PP-undecaprenol + H+ + UMP in the system. poly(glucosyl N-acetylgalactosamine 1-phosphate) N-acetylgalactosamine 1-phosphate transferase, encoded by WP_012390718.1. PMID 16943191.
- UDP-N-acetyl-alpha-D-galactosamine + Gro-P-ManNAc-GlcNAc-PP-undecaprenol => GalNAc-P-Gro-P-ManNAc-GlcNAc-PP-undecaprenol + H+ + UMP in the system. poly(glucosyl N-acetylgalactosamine 1-phosphate) N-acetylgalactosamine 1-phosphate primase, encoded by WP_012390718.1. PMID 16943191.

(R,R)-butanediol biosynthesis
- (R,R)-2,3-butanediol + NAD+ <=> (R)-acetoin + NADH + H+ in the system. (R-acetoin forming)-(R,R)-2,3-butanediol dehydrogenase;(R,R)-butanediol dehydrogenase (EC 1.1.1.4), encoded by FA028_RS06405 [WP_012391236.1].

(R,R)-butanediol degradation
- (R,R)-2,3-butanediol + NAD+ <=> (R)-acetoin + NADH + H+ in the system. (R-acetoin forming)-(R,R)-2,3-butanediol dehydrogenase;(R,R)-butanediol dehydrogenase (EC 1.1.1.4), encoded by FA028_RS06405 [WP_012391236.1].

L-ascorbate degradation I (bacterial, anaerobic)
- L-ribulose 5-phosphate <=> D-xylulose 5-phosphate in the system. L-ribulose-5-phosphate 4-epimerase (EC 5.1.3.4), encoded by WP_012391622.1.

L-ascorbate degradation II (bacterial, aerobic)
- L-ribulose 5-phosphate <=> D-xylulose 5-phosphate in the system. L-ribulose-5-phosphate 4-epimerase (EC 5.1.3.4), encoded by WP_012391622.1.

L-lyxose degradation
- L-ribulose 5-phosphate <=> D-xylulose 5-phosphate in the system. L-ribulose-5-phosphate 4-epimerase (EC 5.1.3.4), encoded by WP_012391622.1.

5,6-dimethylbenzimidazole biosynthesis I (aerobic)
- ATP + riboflavin => ADP + FMN + H+ in the system. riboflavin kinase (EC 2.7.1.26), encoded by WP_003685190.1.

roseoflavin biosynthesis
- ATP + riboflavin => ADP + FMN + H+ in the system. riboflavin kinase (EC 2.7.1.26), encoded by WP_003685190.1.

nitrate reduction VIIIb (dissimilatory)
- nitrate + UQH2 => nitrite + UQ + H2O in the system. ubiquinol:nitrate oxidoreductase (EC 1.7.5.1), encoded by WP_012391328.1 or WP_031265361.1.

oleandomycin activation/inactivation
- ATP + H2O => ADP + H+ + phosphate in the system. glucosyl-oleandomycin-exporting ATPase (EC 7.6.2.2), encoded by FA028_RS06720 [WP_003683172.1] or WP_012390852.1 or WP_012391708.1.

D-arabitol degradation
- ATP + D-xylulose => ADP + H+ + D-xylulose 5-phosphate in the system. D-xylulokinase;xylulose kinase;D-xyulokinase;D-xylulose kinase (EC 2.7.1.17), encoded by WP_012390896.1 or WP_012391319.1.

D-xylose degradation I
- Xylose <=> D-xylulose in the system. D-xylose isomerase (EC 5.3.1.5), encoded by WP_012390895.1.
- ATP + D-xylulose => ADP + H+ + D-xylulose 5-phosphate in the system. D-xylulokinase;xylulose kinase;D-xyulokinase;D-xylulose kinase (EC 2.7.1.17), encoded by WP_012390896.1 or WP_012391319.1.

xylitol degradation
- ATP + D-xylulose => ADP + H+ + D-xylulose 5-phosphate in the system. D-xylulokinase;xylulose kinase;D-xyulokinase;D-xylulose kinase (EC 2.7.1.17), encoded by WP_012390896.1 or WP_012391319.1.

pyrimidine ribonucleosides salvage II
- uridine + H2O => D-Ribose + uracil in the system. uridine nucleosidase;uridine ribohydrolase (EC 3.2.2.3), encoded by WP_003685407.1 or WP_012390780.1.

pyrimidine nucleobases salvage I
- 5-phospho-alpha-D-ribose 1-diphosphate + uracil => diphosphate + UMP in the system. uracil phosphoribosyltransferase (EC 2.4.2.9), encoded by upp [WP_003682736.1].

UDP-alpha-D-galactose biosynthesis
- UDP-alpha-D-glucose <=> UDP-alpha-D-galactose in the system. UDP-glucose 4-epimerase;UDP-galactose 4-epimerase;UDP-D-glucose/UDP-D-galactose 4-epimerase;UDP-glucose-4-epimerase (EC 5.1.3.2), encoded by galE [WP_003684257.1].

colanic acid building blocks biosynthesis
- UDP-alpha-D-glucose <=> UDP-alpha-D-galactose in the system. UDP-glucose 4-epimerase;UDP-galactose 4-epimerase;UDP-D-glucose/UDP-D-galactose 4-epimerase;UDP-glucose-4-epimerase (EC 5.1.3.2), encoded by galE [WP_003684257.1].

dimethylsulfoniopropanoate biosynthesis III (algae)
- 2-Oxo-carboxylates + L-methionine => Amino-Acids-20 + 4-(methylsulfanyl)-2-oxobutanoate in the system. methionine-oxo-acid transaminase;methionine-glutamine aminotransferase;methionine transaminase (EC 2.6.1.88), encoded by WP_012390860.1.

ethylene biosynthesis III (microbes)
- 2-Oxo-carboxylates + L-methionine => Amino-Acids-20 + 4-(methylsulfanyl)-2-oxobutanoate in the system. methionine-oxo-acid transaminase;methionine-glutamine aminotransferase;methionine transaminase (EC 2.6.1.88), encoded by WP_012390860.1.

propane degradation I
- propan-2-ol + NAD+ <=> acetone + NADH + H+ in the system. isopropanol dehydrogenase;propan-2-ol dehydrogenase, encoded by WP_012390783.1 or WP_012391258.1 or WP_012391511.1.

propane degradation II
- propan-2-ol + NAD+ <=> acetone + NADH + H+ in the system. isopropanol dehydrogenase;propan-2-ol dehydrogenase, encoded by WP_012390783.1 or WP_012391258.1 or WP_012391511.1.

sucrose degradation V (sucrose alpha-glucosidase)
- D-glyceraldehyde 3-phosphate <=> glycerone phosphate in the system. triose phosphate isomerase;D-glyceraldehyde-3-phosphate aldose-ketose-isomerase;triosephosphate isomerase;triose-phosphate isomerase (EC 5.3.1.1), encoded by tpiA [WP_003682638.1] or WP_003685830.1.

L-arginine degradation VI (arginase 2 pathway)
- (S)-1-pyrroline-5-carboxylate + NADH-P-OR-NOP + 2 H+ => NAD(P)+ + L-proline in the system. pyrroline-5-carboxylate reductase;PCA reductase (EC 1.5.1.2), encoded by proC [WP_003684186.1].

L-ornithine degradation II (Stickland reaction)
- (S)-1-pyrroline-5-carboxylate + NADH-P-OR-NOP + 2 H+ => NAD(P)+ + L-proline in the system. pyrroline-5-carboxylate reductase;PCA reductase (EC 1.5.1.2), encoded by proC [WP_003684186.1].

4-amino-2-methyl-5-diphosphomethylpyrimidine biosynthesis
- 4-amino-2-methyl-5-(phosphooxymethyl)pyrimidine + ATP => ADP + 4-amino-2-methyl-5-(diphosphooxymethyl)pyrimidine in the system. 4-amino-2-methyl-5-phosphomethylpyrimidine kinase;HMP-P kinase;4-amino-2-methyl-5-hydroxymethylpyrimidine phosphate kinase;hydroxymethylpyrimidine phosphate (HMP-P) kinase (EC 2.7.4.7), encoded by thiD [WP_003681822.1] or WP_012391150.1.

4-amino-2-methyl-5-diphosphomethylpyrimidine biosynthesis (yeast)
- 4-amino-2-methyl-5-(phosphooxymethyl)pyrimidine + ATP => ADP + 4-amino-2-methyl-5-(diphosphooxymethyl)pyrimidine in the system. 4-amino-2-methyl-5-phosphomethylpyrimidine kinase;HMP-P kinase;4-amino-2-methyl-5-hydroxymethylpyrimidine phosphate kinase;hydroxymethylpyrimidine phosphate (HMP-P) kinase (EC 2.7.4.7), encoded by thiD [WP_003681822.1] or WP_012391150.1.
- 5-phospho-beta-D-ribosylamine + L-glutamate + diphosphate <=> L-glutamine + 5-phospho-alpha-D-ribose 1-diphosphate + H2O in the system. amidophosphoribosyltransferase;phosphoribosylpyrophosphate amidotransferase (EC 2.4.2.14), encoded by WP_012390752.1.

hydroxymethylpyrimidine salvage
- ATP + 4-amino-2-methyl-5-pyrimidinemethanol => ADP + 4-amino-2-methyl-5-(phosphooxymethyl)pyrimidine + H+ in the system. HMP kinase;4-amino-2-methyl-5-hydroxymethylpyrimidine kinase;hydroxymethylpyrimidine (HMP) kinase (EC 2.7.1.49), encoded by thiD [WP_003681822.1] or WP_012391150.1.
- 4-amino-2-methyl-5-(phosphooxymethyl)pyrimidine + ATP => ADP + 4-amino-2-methyl-5-(diphosphooxymethyl)pyrimidine in the system. 4-amino-2-methyl-5-phosphomethylpyrimidine kinase;HMP-P kinase;4-amino-2-methyl-5-hydroxymethylpyrimidine phosphate kinase;hydroxymethylpyrimidine phosphate (HMP-P) kinase (EC 2.7.4.7), encoded by thiD [WP_003681822.1] or WP_012391150.1.

hexaprenyl diphosphate biosynthesis
- 3 isopentenyl diphosphate + (2E,6E)-farnesyl diphosphate => all-trans-hexaprenyl diphosphate + 3 diphosphate in the system. hexaprenyl diphosphate synthase;hexaprenyl-diphosphate synthase (EC 2.5.1.83), encoded by FA028_RS05580 [WP_003683435.1].

L-cysteine biosynthesis IX (Trichomonas vaginalis)
- 2-oxoglutarate + 3-phospho-L-serine <=> 3-phosphooxypyruvate + L-glutamate in the system. phosphoserine transaminase;phosphoserine aminotransferase;3-phosphoserine aminotransferase (EC 2.6.1.52), encoded by WP_012391123.1.
- 3-phospho-D-glycerate + NAD+ <=> 3-phosphooxypyruvate + NADH + H+ in the system. D-3-phosphoglycerate dehydrogenase (EC 1.1.1.95), encoded by WP_012391124.1 or WP_012391199.1 or WP_012391789.1.

L-serine biosynthesis I
- 2-oxoglutarate + 3-phospho-L-serine <=> 3-phosphooxypyruvate + L-glutamate in the system. phosphoserine transaminase;phosphoserine aminotransferase;3-phosphoserine aminotransferase (EC 2.6.1.52), encoded by WP_012391123.1.
- 3-phospho-D-glycerate + NAD+ <=> 3-phosphooxypyruvate + NADH + H+ in the system. D-3-phosphoglycerate dehydrogenase (EC 1.1.1.95), encoded by WP_012391124.1 or WP_012391199.1 or WP_012391789.1.

PRPP biosynthesis
- ATP + ribose-5-phosphate <=> AMP + H+ + 5-phospho-alpha-D-ribose 1-diphosphate in the system. ribose-phosphate pyrophosphokinase;ribose-phosphate diphosphokinase (EC 2.7.6.1), encoded by FA028_RS00510 [WP_003683994.1] or WP_012391009.1.

heme b biosynthesis I (aerobic)
- ferroheme b + 2 H+ <=> Fe2+ + protoporphyrin IX in the system. protoporphyrin ferrochelatase;deferrochelatase (EC 4.99.1.1), encoded by FA028_RS09140 [WP_003682680.1].

heme b biosynthesis II (anaerobic)
- ferroheme b + 2 H+ <=> Fe2+ + protoporphyrin IX in the system. protoporphyrin ferrochelatase;deferrochelatase (EC 4.99.1.1), encoded by FA028_RS09140 [WP_003682680.1].

superpathway of heme b biosynthesis from uroporphyrinogen-III
- ferroheme b + 2 H+ <=> Fe2+ + protoporphyrin IX in the system. protoporphyrin ferrochelatase;deferrochelatase (EC 4.99.1.1), encoded by FA028_RS09140 [WP_003682680.1].

L-threonine biosynthesis
- O-phospho-L-homoserine + H2O => phosphate + L-threonine in the system. threonine synthase (EC 4.2.3.1), encoded by WP_012391378.1.

L-threonine degradation II
- NAD+ + L-threonine => L-2-amino-3-oxobutanoate + NADH + H+ in the system. threonine dehydrogenase;L-threonine dehydrogenase (EC 1.1.1.103), encoded by WP_003685179.1.

L-threonine degradation III (to methylglyoxal)
- NAD+ + L-threonine => L-2-amino-3-oxobutanoate + NADH + H+ in the system. threonine dehydrogenase;L-threonine dehydrogenase (EC 1.1.1.103), encoded by WP_003685179.1.

thiamine salvage II
- ATP + 5-(2-hydroxyethyl)-4-methylthiazole => ADP + H+ + 4-methyl-5-(2-phosphooxyethyl)thiazole in the system. hydroxyethylthiazole kinase (EC 2.7.1.50), encoded by WP_012391151.1.
- 4-amino-2-methyl-5-(diphosphooxymethyl)pyrimidine + H+ + 4-methyl-5-(2-phosphooxyethyl)thiazole => diphosphate + thiamine phosphate in the system. TMP diphosphorylase;thiamine-phosphate diphosphorylase;thiamine monophosphate pyrophosphorylase;thiamine phosphate synthase (EC 2.5.1.3), encoded by WP_003685076.1.

thiamine diphosphate biosynthesis IV (eukaryotes)
- ATP + thiamine => AMP + H+ + thiamine diphosphate in the system. thiamine pyrophosphokinase (EC 2.7.6.2), encoded by WP_012391447.1.
- 4-amino-2-methyl-5-(diphosphooxymethyl)pyrimidine + H+ + 4-methyl-5-(2-phosphooxyethyl)thiazole => diphosphate + thiamine phosphate in the system. TMP diphosphorylase;thiamine-phosphate diphosphorylase;thiamine monophosphate pyrophosphorylase;thiamine phosphate synthase (EC 2.5.1.3), encoded by WP_003685076.1.

thiamine salvage III
- ATP + thiamine => AMP + H+ + thiamine diphosphate in the system. thiamine pyrophosphokinase (EC 2.7.6.2), encoded by WP_012391447.1.

procollagen hydroxylation and glycosylation
- 2-oxoglutarate + oxygen + Procollagen L-proline => CO2 + Procollagen trans-3-hydroxy-L-proline + succinate in the system. prolyl 3-hydroxylase (EC 1.14.11.7), encoded by FA028_RS03020 [WP_003681444.1].

chitin biosynthesis
- alpha-D-glucopyranose 1-phosphate <=> D-glucose-6-phosphate in the system. phosphoglucomutase;alpha-phosphoglucomutase (EC 5.4.2.2), encoded by WP_012390866.1.
- D-glucose-6-phosphate <=> beta-D-fructofuranose 6-phosphate in the system. phosphohexose isomerase;phosphoglucose isomerase;glucose-6-phosphate isomerase;Glucose-6-phosphate isomerase;glucose 6-phosphate isomerase (EC 5.3.1.9), encoded by WP_012391714.1 or WP_041807694.1.

glycogen biosynthesis I (from ADP-D-Glucose)
- alpha-D-glucopyranose 1-phosphate <=> D-glucose-6-phosphate in the system. phosphoglucomutase;alpha-phosphoglucomutase (EC 5.4.2.2), encoded by WP_012390866.1.

glycogen biosynthesis III (from alpha-maltose 1-phosphate)
- alpha-D-glucopyranose 1-phosphate <=> D-glucose-6-phosphate in the system. phosphoglucomutase;alpha-phosphoglucomutase (EC 5.4.2.2), encoded by WP_012390866.1.

glycogen degradation II
- alpha-D-glucopyranose 1-phosphate <=> D-glucose-6-phosphate in the system. phosphoglucomutase;alpha-phosphoglucomutase (EC 5.4.2.2), encoded by WP_012390866.1.

starch biosynthesis
- alpha-D-glucopyranose 1-phosphate <=> D-glucose-6-phosphate in the system. phosphoglucomutase;alpha-phosphoglucomutase (EC 5.4.2.2), encoded by WP_012390866.1.
- D-glucose-6-phosphate <=> beta-D-fructofuranose 6-phosphate in the system. phosphohexose isomerase;phosphoglucose isomerase;glucose-6-phosphate isomerase;Glucose-6-phosphate isomerase;glucose 6-phosphate isomerase (EC 5.3.1.9), encoded by WP_012391714.1 or WP_041807694.1.

starch degradation III
- alpha-D-glucopyranose 1-phosphate <=> D-glucose-6-phosphate in the system. phosphoglucomutase;alpha-phosphoglucomutase (EC 5.4.2.2), encoded by WP_012390866.1.

starch degradation V
- alpha-D-glucopyranose 1-phosphate <=> D-glucose-6-phosphate in the system. phosphoglucomutase;alpha-phosphoglucomutase (EC 5.4.2.2), encoded by WP_012390866.1.

streptomycin biosynthesis
- alpha-D-glucopyranose 1-phosphate <=> D-glucose-6-phosphate in the system. phosphoglucomutase;alpha-phosphoglucomutase (EC 5.4.2.2), encoded by WP_012390866.1.

L-arginine degradation II (AST pathway)
- 2-oxoglutarate + N2-succinyl-L-ornithine <=> N2-succinyl-L-glutamate 5-semialdehyde + L-glutamate in the system. succinylornithine transaminase (EC 2.6.1.81), encoded by WP_012391096.1.

cardiolipin biosynthesis II
- CDP-DAG + sn-glycerol 3-phosphate => CMP + 1-(3-sn-phosphatidyl)-sn-glycerol 3-phosphate + H+ in the system. CDP-diacylglycerol glycerol-3-phosphate 3-phosphatidyltransferase;phosphatidylglycerophosphate synthase;CDP-diacylglycerol--glycerol-3-phosphate 3-phosphatidyltransferase;phosphatidylglycerolphosphate synthase (EC 2.7.8.5), encoded by pgsA [WP_003682805.1].

cardiolipin biosynthesis III
- CDP-DAG + sn-glycerol 3-phosphate => CMP + 1-(3-sn-phosphatidyl)-sn-glycerol 3-phosphate + H+ in the system. CDP-diacylglycerol glycerol-3-phosphate 3-phosphatidyltransferase;phosphatidylglycerophosphate synthase;CDP-diacylglycerol--glycerol-3-phosphate 3-phosphatidyltransferase;phosphatidylglycerolphosphate synthase (EC 2.7.8.5), encoded by pgsA [WP_003682805.1].

phosphatidylglycerol biosynthesis I (plastidic)
- CDP-DAG + sn-glycerol 3-phosphate => CMP + 1-(3-sn-phosphatidyl)-sn-glycerol 3-phosphate + H+ in the system. CDP-diacylglycerol glycerol-3-phosphate 3-phosphatidyltransferase;phosphatidylglycerophosphate synthase;CDP-diacylglycerol--glycerol-3-phosphate 3-phosphatidyltransferase;phosphatidylglycerolphosphate synthase (EC 2.7.8.5), encoded by pgsA [WP_003682805.1].

phosphatidylglycerol biosynthesis II (non-plastidic)
- CDP-DAG + sn-glycerol 3-phosphate => CMP + 1-(3-sn-phosphatidyl)-sn-glycerol 3-phosphate + H+ in the system. CDP-diacylglycerol glycerol-3-phosphate 3-phosphatidyltransferase;phosphatidylglycerophosphate synthase;CDP-diacylglycerol--glycerol-3-phosphate 3-phosphatidyltransferase;phosphatidylglycerolphosphate synthase (EC 2.7.8.5), encoded by pgsA [WP_003682805.1].

sulfoacetaldehyde degradation I
- acetyl-CoA + phosphate <=> acetyl phosphate + CoA in the system. phosphate acetyltransferase;phosphotransacetylase (EC 2.3.1.8), encoded by WP_012390880.1.

sulfolactate degradation II
- acetyl-CoA + phosphate <=> acetyl phosphate + CoA in the system. phosphate acetyltransferase;phosphotransacetylase (EC 2.3.1.8), encoded by WP_012390880.1.

(S,S)-butanediol biosynthesis
- (S,S)-2,3-butanediol + NAD+ <=> (S)-acetoin + NADH + H+ in the system. [(S,S)-2,3-butanediol-forming]-(S)-acetoin reductase;[(S)-acetoin forming]-(S,S)-2,3-butanediol dehydrogenase;(S)-acetoin reductase [(S,S)-2,3-butanediol forming];(S,S)-butanediol dehydrogenase (EC 1.1.1.76), encoded by WP_012391688.1.

(S,S)-butanediol degradation
- (S,S)-2,3-butanediol + NAD+ <=> (S)-acetoin + NADH + H+ in the system. [(S,S)-2,3-butanediol-forming]-(S)-acetoin reductase;[(S)-acetoin forming]-(S,S)-2,3-butanediol dehydrogenase;(S)-acetoin reductase [(S,S)-2,3-butanediol forming];(S,S)-butanediol dehydrogenase (EC 1.1.1.76), encoded by WP_012391688.1.

1,5-anhydrofructose degradation
- D-glucose-6-phosphate <=> beta-D-fructofuranose 6-phosphate in the system. phosphohexose isomerase;phosphoglucose isomerase;glucose-6-phosphate isomerase;Glucose-6-phosphate isomerase;glucose 6-phosphate isomerase (EC 5.3.1.9), encoded by WP_012391714.1 or WP_041807694.1.

D-sorbitol biosynthesis I
- D-glucose-6-phosphate <=> beta-D-fructofuranose 6-phosphate in the system. phosphohexose isomerase;phosphoglucose isomerase;glucose-6-phosphate isomerase;Glucose-6-phosphate isomerase;glucose 6-phosphate isomerase (EC 5.3.1.9), encoded by WP_012391714.1 or WP_041807694.1.

GDP-mannose biosynthesis
- D-glucose-6-phosphate <=> beta-D-fructofuranose 6-phosphate in the system. phosphohexose isomerase;phosphoglucose isomerase;glucose-6-phosphate isomerase;Glucose-6-phosphate isomerase;glucose 6-phosphate isomerase (EC 5.3.1.9), encoded by WP_012391714.1 or WP_041807694.1.

sucrose biosynthesis III
- D-glucose-6-phosphate <=> beta-D-fructofuranose 6-phosphate in the system. phosphohexose isomerase;phosphoglucose isomerase;glucose-6-phosphate isomerase;Glucose-6-phosphate isomerase;glucose 6-phosphate isomerase (EC 5.3.1.9), encoded by WP_012391714.1 or WP_041807694.1.

phosphopantothenate biosynthesis I
- ATP + (R)-pantothenate => (R)-4'-phosphopantothenate + ADP + H+ in the system. pantothenate kinase (EC 2.7.1.33), encoded by WP_003685321.1.

phosphopantothenate biosynthesis II
- ATP + (R)-pantothenate => (R)-4'-phosphopantothenate + ADP + H+ in the system. pantothenate kinase (EC 2.7.1.33), encoded by WP_003685321.1.

superpathway of coenzyme A biosynthesis III (mammals)
- ATP + (R)-pantothenate => (R)-4'-phosphopantothenate + ADP + H+ in the system. pantothenate kinase (EC 2.7.1.33), encoded by WP_003685321.1.

fatty acid beta-oxidation I
- (3S)-3-hydroxyacyl-CoA + NAD+ => 3-KETOACYL-COA + NADH + H+ in the system. 3-hydroxyacyl-CoA dehydrogenase;(S)-3-hydroxyacyl-CoA:NAD+ oxidoreductase;Hydroxyacyl-coenzyme A dehydrogenase, mitochondrial;3S-hydroxyacyl-CoA dehydrogenase;3-hydroxyacyl-CoA dehydrogenase type-2 (EC 1.1.1.35), encoded by WP_012391276.1.

fatty acid beta-oxidation II (peroxisome)
- (3S)-3-hydroxyacyl-CoA + NAD+ => 3-KETOACYL-COA + NADH + H+ in the system. 3-hydroxyacyl-CoA dehydrogenase;(S)-3-hydroxyacyl-CoA:NAD+ oxidoreductase;Hydroxyacyl-coenzyme A dehydrogenase, mitochondrial;3S-hydroxyacyl-CoA dehydrogenase;3-hydroxyacyl-CoA dehydrogenase type-2 (EC 1.1.1.35), encoded by WP_012391276.1.

fatty acid beta-oxidation VI (peroxisome)
- (3S)-3-hydroxyacyl-CoA + NAD+ => 3-KETOACYL-COA + NADH + H+ in the system. 3-hydroxyacyl-CoA dehydrogenase;(S)-3-hydroxyacyl-CoA:NAD+ oxidoreductase;Hydroxyacyl-coenzyme A dehydrogenase, mitochondrial;3S-hydroxyacyl-CoA dehydrogenase;3-hydroxyacyl-CoA dehydrogenase type-2 (EC 1.1.1.35), encoded by WP_012391276.1.

methyl ketone biosynthesis (engineered)
- (3S)-3-hydroxyacyl-CoA + NAD+ => 3-KETOACYL-COA + NADH + H+ in the system. 3-hydroxyacyl-CoA dehydrogenase;(S)-3-hydroxyacyl-CoA:NAD+ oxidoreductase;Hydroxyacyl-coenzyme A dehydrogenase, mitochondrial;3S-hydroxyacyl-CoA dehydrogenase;3-hydroxyacyl-CoA dehydrogenase type-2 (EC 1.1.1.35), encoded by WP_012391276.1.

2'-deoxymugineic acid phytosiderophore biosynthesis
- ATP + L-methionine + H2O => diphosphate + phosphate + S-Adenosyl-L-methionine in the system. methionine adenosyltransferase;S-adenosylmethionine synthetase;S-adenosylmethionine synthase (EC 2.5.1.6), encoded by metK [WP_003686137.1].

L-methionine degradation I (to L-homocysteine)
- ATP + L-methionine + H2O => diphosphate + phosphate + S-Adenosyl-L-methionine in the system. methionine adenosyltransferase;S-adenosylmethionine synthetase;S-adenosylmethionine synthase (EC 2.5.1.6), encoded by metK [WP_003686137.1].

S-adenosyl-L-methionine biosynthesis
- ATP + L-methionine + H2O => diphosphate + phosphate + S-Adenosyl-L-methionine in the system. methionine adenosyltransferase;S-adenosylmethionine synthetase;S-adenosylmethionine synthase (EC 2.5.1.6), encoded by metK [WP_003686137.1].

S-adenosyl-L-methionine cycle II
- ATP + L-methionine + H2O => diphosphate + phosphate + S-Adenosyl-L-methionine in the system. methionine adenosyltransferase;S-adenosylmethionine synthetase;S-adenosylmethionine synthase (EC 2.5.1.6), encoded by metK [WP_003686137.1].

ethylene biosynthesis I (plants)
- ATP + L-methionine + H2O => diphosphate + phosphate + S-Adenosyl-L-methionine in the system. methionine adenosyltransferase;S-adenosylmethionine synthetase;S-adenosylmethionine synthase (EC 2.5.1.6), encoded by metK [WP_003686137.1].

10,13-epoxy-11-methyl-octadecadienoate biosynthesis
- S-Adenosyl-L-methionine + Vaccenoyl-Lipid => S-adenosyl-L-homocysteine + E-11-methyl-12-octadec-12-enoate-lipid + H+ in the system. cis-vaccenate 11-methyltransferase, encoded by WP_012390741.1. PMID 25092314.

aliphatic glucosinolate biosynthesis, side chain elongation cycle
- Amino-Acids-20 + 6-(methylsulfanyl)-2-oxohexanoate <=> 2-Oxo-carboxylates + L-dihomomethionine in the system. 2-oxo-6-methylthiohexanoate aminotransferase, encoded by WP_003684880.1 or WP_012390863.1.

NAD biosynthesis from 2-amino-3-carboxymuconate semialdehyde
- ATP + beta-nicotinate D-ribonucleotide + H+ => nicotinate adenine dinucleotide + diphosphate in the system. nicotinate mononucleotide adenylyltransferase;nicotinate-mononucleotide adenylyltransferase;nicotinamide mononucleotide adenylyltransferase;nicotinate nucleotide adenylyltransferase (EC 2.7.7.18), encoded by FA028_RS04600 [WP_003686217.1].
- ATP + nicotinate adenine dinucleotide + L-glutamine + H2O => AMP + L-glutamate + NAD+ + diphosphate + H+ in the system. glutamine-dependent NAD(+) synthetase;glutamine-dependent NAD synthase;NAD synthetase (glutamine dependent);NAD+ synthetase, glutamine dependent (EC 6.3.5.1), encoded by WP_012390823.1.

NAD salvage pathway I (PNC VI cycle)
- ATP + beta-nicotinate D-ribonucleotide + H+ => nicotinate adenine dinucleotide + diphosphate in the system. nicotinate mononucleotide adenylyltransferase;nicotinate-mononucleotide adenylyltransferase;nicotinamide mononucleotide adenylyltransferase;nicotinate nucleotide adenylyltransferase (EC 2.7.7.18), encoded by FA028_RS04600 [WP_003686217.1].
- ATP + nicotinate adenine dinucleotide + L-glutamine + H2O => AMP + L-glutamate + NAD+ + diphosphate + H+ in the system. glutamine-dependent NAD(+) synthetase;glutamine-dependent NAD synthase;NAD synthetase (glutamine dependent);NAD+ synthetase, glutamine dependent (EC 6.3.5.1), encoded by WP_012390823.1.

NAD salvage pathway II (PNC IV cycle)
- ATP + beta-nicotinate D-ribonucleotide + H+ => nicotinate adenine dinucleotide + diphosphate in the system. nicotinate mononucleotide adenylyltransferase;nicotinate-mononucleotide adenylyltransferase;nicotinamide mononucleotide adenylyltransferase;nicotinate nucleotide adenylyltransferase (EC 2.7.7.18), encoded by FA028_RS04600 [WP_003686217.1].
- ATP + nicotinate adenine dinucleotide + L-glutamine + H2O => AMP + L-glutamate + NAD+ + diphosphate + H+ in the system. glutamine-dependent NAD(+) synthetase;glutamine-dependent NAD synthase;NAD synthetase (glutamine dependent);NAD+ synthetase, glutamine dependent (EC 6.3.5.1), encoded by WP_012390823.1.

NAD salvage pathway V (PNC V cycle)
- ATP + beta-nicotinate D-ribonucleotide + H+ => nicotinate adenine dinucleotide + diphosphate in the system. nicotinate mononucleotide adenylyltransferase;nicotinate-mononucleotide adenylyltransferase;nicotinamide mononucleotide adenylyltransferase;nicotinate nucleotide adenylyltransferase (EC 2.7.7.18), encoded by FA028_RS04600 [WP_003686217.1].
- ATP + nicotinate adenine dinucleotide + L-glutamine + H2O => AMP + L-glutamate + NAD+ + diphosphate + H+ in the system. glutamine-dependent NAD(+) synthetase;glutamine-dependent NAD synthase;NAD synthetase (glutamine dependent);NAD+ synthetase, glutamine dependent (EC 6.3.5.1), encoded by WP_012390823.1.

pyridine nucleotide cycling (plants)
- ATP + beta-nicotinate D-ribonucleotide + H+ => nicotinate adenine dinucleotide + diphosphate in the system. nicotinate mononucleotide adenylyltransferase;nicotinate-mononucleotide adenylyltransferase;nicotinamide mononucleotide adenylyltransferase;nicotinate nucleotide adenylyltransferase (EC 2.7.7.18), encoded by FA028_RS04600 [WP_003686217.1].
- ATP + nicotinate adenine dinucleotide + L-glutamine + H2O => AMP + L-glutamate + NAD+ + diphosphate + H+ in the system. glutamine-dependent NAD(+) synthetase;glutamine-dependent NAD synthase;NAD synthetase (glutamine dependent);NAD+ synthetase, glutamine dependent (EC 6.3.5.1), encoded by WP_012390823.1.

peptidoglycan biosynthesis I (meso-diaminopimelate containing)
- undecaprenyldiphospho-N-acetylmuramoyl-L-alanyl-gamma-D-glutamyl-meso-2,6-diaminopimeloyl-D-alanyl-D-alanine + UDP-N-acetyl-alpha-D-glucosamine <=> ditrans,octacis-undecaprenyldiphospho-[(N-acetyl-beta-D-glucosaminyl)-(1,4)-]-N-acetyl-alpha-D-muramoyl-L-alanyl-gamma-D-glutamyl-meso-2,6-diaminopimeloyl-D-alanyl-D-alanine + H+ + UDP in the system. N-acetylglucosaminyl transferase (EC 2.4.1.227), encoded by WP_012390999.1.

protein N-glycosylation (Haloferax volcanii)
- UDP-alpha-D-glucose + omega-saturated C55 dolichol phosphate => beta-D-glucosyl-(C55 omega-saturated dolichyl phosphate) + UDP in the system. dolichol phosphate glucosyltransferase, encoded by WP_012391532.1. PMID 16946469, 18596046.

L-methionine salvage from L-homocysteine
- S-methyl-L-methionine + L-homocysteine => 2 L-methionine + H+ in the system. homocysteine S-methyltransferase;S-methylmethionine homocysteine methyltransferase;S-methyl-L-methionine:homocysteine S-methyltransferase;S-methylmethionine:homocysteine S-methyltransferase (EC 2.1.1.10), encoded by mmuM [WP_003681749.1].

S-methyl-L-methionine cycle
- S-methyl-L-methionine + L-homocysteine => 2 L-methionine + H+ in the system. homocysteine S-methyltransferase;S-methylmethionine homocysteine methyltransferase;S-methyl-L-methionine:homocysteine S-methyltransferase;S-methylmethionine:homocysteine S-methyltransferase (EC 2.1.1.10), encoded by mmuM [WP_003681749.1].

S-methyl-5'-thioadenosine degradation I
- S-methyl-5'-thioadenosine + H2O => adenine + 5-(methylsulfanyl)-alpha-D-ribose in the system. 5'-methylthioadenosine nucleosidase;MTA nucleosidase (EC 3.2.2.16), encoded by WP_012391003.1.

S-methyl-5'-thioadenosine degradation IV
- S-methyl-5'-thioadenosine + H2O => adenine + 5-(methylsulfanyl)-alpha-D-ribose in the system. 5'-methylthioadenosine nucleosidase;MTA nucleosidase (EC 3.2.2.16), encoded by WP_012391003.1.

formaldehyde oxidation VII (THF pathway)
- (-)CH2H4folate + NADP+ <=> 5-10-METHENYL-THF-GLU-N + NADPH in the system. NADP-dependent methylene tetrahydrofolate dehydrogenase;NADP+-dependent methylenetetrahydrofolate dehydrogenase;NADP-dependent methylenetetrahydrofolate dehydrogenase;5,10-methylenetetrahydrofolate:NADP+ oxidoreductase (EC 1.5.1.5), encoded by folD [WP_003683810.1].
- 5-10-METHENYL-THF-GLU-N + H2O <=> FORMYL-THF-GLU-N + H+ in the system. methenyl tetrahydrofolate cyclohydrolase;methenyltetrahydrofolate cyclohydrolase;5,10-methenyltetrahydrofolate 5-hydrolase (decyclizing);5,10-methenyl-tetrahydropteroyl-[gamma-Glu] 5-hydrolase (decyclizing) (EC 3.5.4.9), encoded by folD [WP_003683810.1].

L-histidine degradation III
- 5-10-METHENYL-THF-GLU-N + H2O <=> FORMYL-THF-GLU-N + H+ in the system. methenyl tetrahydrofolate cyclohydrolase;methenyltetrahydrofolate cyclohydrolase;5,10-methenyltetrahydrofolate 5-hydrolase (decyclizing);5,10-methenyl-tetrahydropteroyl-[gamma-Glu] 5-hydrolase (decyclizing) (EC 3.5.4.9), encoded by folD [WP_003683810.1].

L-leucine degradation IV (Stickland reaction)
- 4-methyl-2-oxopentanoate + NADH + H+ => (R)-2-hydroxy-4-methylpentanoate + NAD+ in the system. 4-methyl-2-oxopentanoate reductase (EC 1.1.1.345), encoded by WP_012390667.1 or WP_012391348.1.